Propanoate metabolism in Ruthenibacterium lactatiformans (metagenomic species pangenome msp_0172)
Subsystem of Gut microbiome atlas model msp_0172, a genome-scale metabolic model of Ruthenibacterium lactatiformans (metagenomic species pangenome msp_0172). It holds 9 reactions.
The model file names no subsystems; reactions are grouped by the subsystem or pathway that their identifiers have in BiGG, VMH, KEGG or MetaCyc, so a group may be only a fragment of its pathway.

- NADH + H+ + 2-Oxobutyrate -> NAD + 2-Hydroxybutyrate in the cytosol. 2-Hydroxybutyrate:NAD+ oxidoreductase (EC 1.1.1.27), no gene assigned.
- Glycerone-phosphate -> Phosphate + H+ + 2-Oxopropanal in the cytosol. Glycerone-phosphate phospho-lyase (EC 4.2.3.3), no gene assigned.
- Acetate + Acetoacetyl-CoA <-> Acetyl-CoA + Acetoacetate in the cytosol. Acetoacetyl-CoA:acetate CoA-transferase (EC 2.8.3.8), no gene assigned.
- NADH + H+ + L-Lactaldehyde -> NAD + 1,2-Propanediol in the cytosol. Propane-1,2-diol:NAD+ oxidoreductase (EC 1.1.1.77), no gene assigned.
- CoA + 2-Oxobutyrate -> Formate + Propionyl-CoA in the cytosol. Acetyl-CoA:formate C-acetyltransferase (EC 2.3.1.54), no gene assigned.
- Phosphate + H+ + Propionyl-CoA <-> CoA + Propionyl phosphate in the cytosol. acetyl-CoA:phosphate acetyltransferase (EC 2.3.1.8), no gene assigned.
- ADP + Propionyl phosphate -> ATP + H+ + Propionate in the cytosol. ATP:acetate phosphotransferase (EC 2.7.2.1, 2.7.2.15), no gene assigned.
- Propionyl-CoA + Electron-transferring flavoprotein <-> Acrylyl-CoA + Reduced electron-transferring flavoprotein in the cytosol. Propanoyl-CoA:(acceptor) 2,3-oxidoreductase (EC 1.3.99.3), no gene assigned.
- CoA + 2-Oxobutyrate + 2 Oxidizedferredoxin <-> CO2 + 2 H+ + Propionyl-CoA + 2 Reducedferredoxin in the cytosol. 2-oxobutanoate:ferredoxin 2-oxidoreductase (CoA-propanoylating) (EC 1.2.7.1, 1.2.7.2), no gene assigned.